One subsystem of KBase model GCF_000953195.1, a genome-scale metabolic model of Acholeplasma oculi: 4 reactions.
The model file names no subsystems; reactions are grouped by the subsystem or pathway that their identifiers have in BiGG, VMH, KEGG or MetaCyc, so a group may be only a fragment of its pathway.

- 2 H2O + NH3 + 6 Cytochrome c3+ => 8 H+ + Nitrite + 6 Cytochrome c2+ in the cytosol. ammonia:ferricytochrome-c oxidoreductase (EC 1.7.2.2), no gene assigned.
- 8 H+ + Nitrite + 6 Reducedferredoxin => 2 H2O + NH3 + 6 Oxidizedferredoxin in the cytosol. Ammonia:ferredoxin oxidoreductase (EC 1.7.7.1), no gene assigned.
- 16 ADP + 16 Phosphate + 2 NH3 + 6 H+ + 8 Oxidizedferredoxin + H2 => 16 H2O + 16 ATP + N2 + 8 Reducedferredoxin in the cytosol. reduced ferredoxin:dinitrogen oxidoreductase (ATP-hydrolysing) (EC 1.18.6.1), no gene assigned.
- H2O + NAD + Nitrous oxide => NADH + H+ + 2 NO in the cytosol. nitrous-oxide:NAD+ oxidoreductase (EC 1.7.1.14), no gene assigned.

Subsystem: Nitrogen metabolism